Fatty acid biosynthesis in Plasmodium falciparum 3D7
Subsystem of iPfal18 (maureencarey/paradigm), a genome-scale metabolic model of Plasmodium falciparum 3D7. It holds 6 reactions and 2 genes.
The model file names no subsystems; reactions are grouped by the subsystem or pathway that their identifiers have in BiGG, VMH, KEGG or MetaCyc, so a group may be only a fragment of its pathway.

1. phospholipase A2 (PLA2PE_MYRS_MYRS_c)
   H2O + Phosphatidylethanolamine (ditetradecanoyl, n-C14:0) -> 1-Acyl-sn-glycero-3-phosphoethanolamine (n-C14:0) + H+ + Tetradecanoate (n-C14:0)  (cytosol)
   Genes: PATPL1 [PF3D7_0209100]

2. phospholipase A2 (PLA2PE_PALM_PALM_c)
   H2O + Phosphatidylethanolamine (dihexadecanoyl, n-C16:0) -> 1-Acyl-sn-glycero-3-phosphoethanolamine (n-C16:0) + H+ + Hexadecanoate (n-C16:0)  (cytosol)
   Genes: PATPL1 [PF3D7_0209100]

3. phospholipase A2 (PLA2PE_HDE_HDE_c)
   H2O + Phosphatidylethanolamine (dihexadec-9enoyl, n-C16:1) -> 1-Acyl-sn-glycero-3-phosphoethanolamine (n-C16:1) + H+ + Hexadecenoate (n-C16:1)  (cytosol)
   Genes: PATPL1 [PF3D7_0209100]

4. phospholipase A2 (PLA2PE_STC_STC_c)
   H2O + Phosphatidylethanolamine (dioctadecanoyl, n-C18:0) -> 1-Acyl-sn-glycero-3-phosphoethanolamine (n-C18:0) + H+ + Octadecanoate (n-C18:0)  (cytosol)
   Genes: PATPL1 [PF3D7_0209100]

5. stearoyl-CoA 9-desaturase (DESAT14), EC 1.14.19.1
   H+ + NADPH + O2 + Tetradecanoyl-CoA (n-C14:0CoA) -> 2 H2O + NADP+ + Tetradecenoyl-CoA (n-C14:1CoA)  (cytosol)
   Genes: SCD [PF3D7_0511200]

6. stearoyl-CoA 9-desaturase (DESAT18_2)
   H+ + NADPH + O2 + Octadecenoyl-CoA (n-C18:1CoA) -> 2 H2O + NADP+ + Octadecynoyl CoA n C182CoA C39H62N7O17P3S  (cytosol)
   Genes: SCD [PF3D7_0511200]